iIT341_20260219_9430 (ranaabarghout/kinGEMs): Arginine and proline metabolism
Organism: Helicobacter pylori 26695
23 reactions and 8 genes.
The model file names no subsystems; reactions are grouped by the subsystem or pathway that their identifiers have in BiGG, VMH, KEGG or MetaCyc, so a group may be only a fragment of its pathway.

reaction | equation | compartment | EC | gene rule | PMID
ADMDC: Adenosylmethionine decarboxylase | S-Adenosyl-L-methionine + H+ => S-Adenosylmethioninamine + CO2 | cytosol | 4.1.1.50 | - | -
SPMS: Spermidine synthase | S-Adenosylmethioninamine + Putrescine => 5-Methylthioadenosine + H+ + Spermidine | cytosol | 2.5.1.16 | speE [HP0832] | -
MTAN: Methylthioadenosine nucleosidase | 5-Methylthioadenosine + H2O => 5-Methylthio-D-ribose + Adenine | cytosol | 3.2.2.9, 3.2.2.16 | HP0089 | -
MTRK: 5-methylthioribose kinase | 5-Methylthio-D-ribose + ATP => 5-Methylthio-5-deoxy-D-ribose 1-phosphate + ADP + H+ | cytosol | 2.7.1.100 | - | -
MTRI: 5-methylthioribose-1-phosphate isomerase | 5-Methylthio-5-deoxy-D-ribose 1-phosphate => 5-Methylthio-5-deoxy-D-ribulose 1-phosphate | cytosol | 5.3.1.23 | - | -
MDRPD: 5-Methylthio-5-deoxy-D-ribulose 1-phosphate dehydratase | 5-Methylthio-5-deoxy-D-ribulose 1-phosphate => 2,3-diketo-5-methylthio-1-phosphopentane + H2O | cytosol | 4.2.1.109 | - | -
DKMPPD: 2,3-diketo-5-methylthio-1-phosphopentane degradation reaction | 2,3-diketo-5-methylthio-1-phosphopentane + H2O + O2 => 2-keto-4-methylthiobutyrate + Formate + 2 H+ + Phosphate | cytosol | - | - | -
UNK2: 2-keto-4-methylthiobutyrate transamination | 2-keto-4-methylthiobutyrate + L-Glutamine + H+ => L-Glutamate + L-Methionine | cytosol | - | - | -
CBPS: Carbamoyl-phosphate synthase (glutamine-hydrolysing) | 2 ATP + L-Glutamine + H2O + Bicarbonate => 2 ADP + Carbamoyl phosphate + L-Glutamate + 2 H+ + Phosphate | cytosol | 6.3.5.5 | HP1237 and carB [HP0919] | -
OCBT: Ornithine carbamoyltransferase | Carbamoyl phosphate + Ornithine => L-Citrulline + H+ + Phosphate | cytosol | 2.1.3.3 | - | -
ARGSS: Argininosuccinate synthase | L-Aspartate + ATP + L-Citrulline => AMP + N(omega)-(L-Arginino)succinate + H+ + Diphosphate | cytosol | 6.3.4.5 | - | -
ARGSL: Argininosuccinate lyase | N(omega)-(L-Arginino)succinate => L-Arginine + Fumarate | cytosol | 4.3.2.1 | - | -
ARGDC: Arginine decarboxylase | L-Arginine + H+ => Agmatine + CO2 | cytosol | 4.1.1.19 | HP0422 | -
AGMT: Agmatinase | Agmatine + H2O => Putrescine + Urea | cytosol | 3.5.3.11 | - | -
ORNTA: Ornithine transaminase | 2-Oxoglutarate + Ornithine => L-Glutamate 5-semialdehyde + L-Glutamate | cytosol | 2.6.1.13 | - | -
G5SADs: L-glutamate 5-semialdehyde dehydratase (spontaneous) | L-Glutamate 5-semialdehyde => 1-Pyrroline-5-carboxylate + H2O + H+ | cytosol | - | - | -
P5CD: 1-pyrroline-5-carboxylate dehydrogenase | 1-Pyrroline-5-carboxylate + 2 H2O + NAD+ => L-Glutamate + H+ + NADH | cytosol | 1.5.1.12, 1.2.1.88 | HP0056 | -
P5CR: Pyrroline-5-carboxylate reductase | 1-Pyrroline-5-carboxylate + 2 H+ + NADPH => NADP+ + L-Proline | cytosol | 1.5.1.2 | HP1158 | -
PROD2: Proline dehydrogenase | FAD + L-Proline => 1-Pyrroline-5-carboxylate + FADH2 + H+ | cytosol | 1.5.-.-, 1.5.99.8 | HP0056 | -
EHGLAT: L erythro 4 Hydroxyglutamate2 oxoglutarate aminotransferase | 2-Oxoglutarate + L erythro 4 Hydroxyglutamate => 4 Hydroxy 2 oxoglutarate + L-Glutamate | cytosol | 2.6.1.23 | HP0672 | -
HPROa: L hydroxyproline reductase  NAD | L 1 Pyrroline 3 hydroxy 5 carboxylate + 2 H+ + NADH => Trans 4 Hydroxy L proline + NAD+ | cytosol | 1.5.1.2, 1.5.1.12 | HP1158 | -
HPROx: Trans-4-Hydroxy-L-proline:NAD+ 5-oxidoreductase Arginine and proline metabolism EC:1.5.1.2 | Trans 4 Hydroxy L proline + NAD+ => L 1 Pyrroline 3 hydroxy 5 carboxylate + 2 H+ + NADH | cytosol | 1.5.1.2, 1.5.1.12 | HP0056 | -
PHCD: L-1-pyrroline-3-hydroxy-5-carboxylate dehydrogenase | L 1 Pyrroline 3 hydroxy 5 carboxylate + 2 H2O + NAD+ => L erythro 4 Hydroxyglutamate + H+ + NADH | cytosol | 1.5.1.12, 1.2.1.88 | HP0056 | -

Genes: HP0422, HP1237, carB, HP0672, HP1158, HP0056, HP0089, speE